Transport in Gardnerella vaginalis
Subsystem of 2702.517 (emmamglass/bacterialvaginosis_interactions), a genome-scale metabolic model of Gardnerella vaginalis. It holds 60 reactions.
The model file names no subsystems; reactions are grouped by the subsystem or pathway that their identifiers have in BiGG, VMH, KEGG or MetaCyc, so a group may be only a fragment of its pathway.

reaction | equation | compartment | EC | gene rule | PMID
rxn13396_c: sphinganine 1-phosphate endoplasmic reticular transport | Sphinganine 1-phosphate [extracellular] ⇌ Sphinganine 1-phosphate [cytosol] | several | - | - | -
rxn09789_c: 5-Methyltetrahydrofolate mitochondrial transport via diffusion | 5-Methyltetrahydrofolate [extracellular] ⇌ 5-Methyltetrahydrofolate [cytosol] | several | - | - | -
rxn13121_c: Transport of dethiobiotin, mitochondrial | Dethiobiotin [extracellular] ⇌ Dethiobiotin [cytosol] | several | - | - | -
rxn29220_c: TRANS-RXN0-480.cp | Selenocysteine [extracellular] ⇌ Selenocysteine [cytosol] | several | - | - | -
rxn12789_c: catechol transport via diffusion (extracellular to periplasm) | Catechol [extracellular] ⇌ Catechol [cytosol] | several | - | - | -
rxn09260_c: sulfite transport via diffusion (extracellular to periplasm) | Sulfite [extracellular] ⇌ Sulfite [cytosol] | several | - | - | -
rxn09190_c: L-Prolinylglycine transport via diffusion (extracellular to periplasm) | L-Prolinylglycine [extracellular] ⇌ L-Prolinylglycine [cytosol] | several | - | - | -
rxn09799_c: 3-methyl-2-oxobutanoate transport, diffusion, mitochondrial | 3-Methyl-2-oxobutanoate [extracellular] ⇌ 3-Methyl-2-oxobutanoate [cytosol] | several | - | - | -
rxn09851_c: fatty acid peroxisomal transport via ABC system | H2O [extracellular] + Tetradecenoyl-CoA [extracellular] + ATP [cytosol] ⇌ Tetradecenoyl-CoA [cytosol] + ADP [cytosol] + Phosphate [cytosol] + H+ [cytosol] | several | - | - | -
rxn29913_c: Trans-Rxnbwi-115630.Ce.Maizeexp.Udp-N-Acetyl-D-Glucosamine_Udp-N-Acetyl-D-Glucosamine | UDP-N-acetylglucosamine [extracellular] ⇌ UDP-N-acetylglucosamine [cytosol] | several | - | - | -
rxn13746_c: Sulfite Reductase (methylmenaquinone) | 3 methymenaquinol 7 [extracellular] + Sulfite [extracellular] ⇌ 3 methylmenaquinone 7 [cytosol] + 3 H2O [cytosol] + H2S [cytosol] | several | - | - | -
rxn13703_c: Fe (III) Reductase (methylmenaquinone 7: 2H per 2 e-) | 2 fe3 [extracellular] + methymenaquinol 7 [extracellular] ⇌ 2 H+ [cytosol] + 2 Fe2+ [cytosol] + methylmenaquinone 7 [cytosol] | several | - | - | -
rxn13679_c: Co(III) Reductase: S. oneidensis | methymenaquinol 7 [extracellular] + 2 Co3+ [extracellular] ⇌ 2 H+ [cytosol] + 2 Co2+ [cytosol] + methylmenaquinone 7 [cytosol] | several | - | - | -
rxn05522_c: citrate transport in via Co complex | H+ [extracellular] + Citrate [extracellular] + Co2+ [extracellular] ⇌ H+ [cytosol] + Citrate [cytosol] + Co2+ [cytosol] | several | - | - | -
rxn34088_c: JM_Cre_733 | Citrate [extracellular] + Oxaloacetate [extracellular] + H+ [extracellular] ⇌ Oxaloacetate [cytosol] + H+ [cytosol] + Citrate [cytosol] | several | - | - | -
rxn34518_c: Dicarboxylate/tricarboxylate carrier (oaa:cit) | Oxaloacetate [extracellular] + Citrate [extracellular] ⇌ Oxaloacetate [cytosol] + Citrate [cytosol] | several | - | - | -
rxn13752_c: Tetrathionate Reductase | Tetrathionate [extracellular] + methymenaquinol 7 [extracellular] ⇌ 2 H2S2O3 [cytosol] + methylmenaquinone 7 [cytosol] | several | - | - | -
rxn30281_c: Dipeptide transport (met-ala) | L-met-L-ala [extracellular] ⇌ L-met-L-ala [cytosol] | several | - | - | -
rxn05514_c: calcium transport in/out via proton antiporter | Ca2+ [extracellular] + H+ [extracellular] ⇌ Ca2+ [cytosol] + H+ [cytosol] | several | 2.A.19.-.- | - | -
rxn30265_c: Dipeptide transport (ala-his) | L-ala-L-his [extracellular] ⇌ L-ala-L-his [cytosol] | several | - | - | -
rxn33646_c: all-trans-Octaprenyl diphosphate | Farnesylfarnesylgeraniol [extracellular] ⇌ Farnesylfarnesylgeraniol [cytosol] | several | - | - | -
rxn08921_c: magnesium (Mg+2) transport in/out via proton antiport (periplasm) | Mg [extracellular] + 2 H+ [extracellular] ⇌ 2 H+ [cytosol] + Mg [cytosol] | several | - | - | -
rxn13157_c: Acyl-[acyl-carrier-protein] transporter, mitochondrial | hexadecanoyl-acp [extracellular] ⇌ hexadecanoyl-acp [cytosol] | several | - | - | -
rxn05618_c: manganese transport in via proton symport | Mn2+ [extracellular] + H+ [extracellular] ⇌ Mn2+ [cytosol] + H+ [cytosol] | several | 2.A.55.-.- | - | -
rxn29628_c: Trans-Rxnavi-26524.Ce.Brachyexp.Cpd0-1133_Cpd0-1133 | Celloheptaose [extracellular] + H+ [extracellular] ⇌ Celloheptaose [cytosol] + H+ [cytosol] | several | - | - | -
rxn32642_c: Intracellular_FADH2_transport | FADH2 [extracellular] ⇌ FADH2 [cytosol] | several | - | - | -
rxn08534_c: fructoselysine transporter via diffusion (extracellular) | fructoselysine [extracellular] ⇌ fructoselysine [cytosol] | several | - | - | -
rxn09639_c: squalene endoplamic reticular transport | Supraene [extracellular] ⇌ Supraene [cytosol] | several | - | - | -
rxn29313_c: Trans-Rxnbwi-115486.Ce.Maizeexp.D-Ala-D-Ala_D-Ala-D-Ala | Ala-Ala [extracellular] ⇌ Ala-Ala [cytosol] | several | - | - | -
rxn09842_c: fatty acid peroxisomal transport | tetracosanoate [extracellular] ⇌ tetracosanoate [cytosol] | several | - | - | -
rxn29219_c: TRANS-RXN0-479.cp | Selenite [extracellular] + H2O [extracellular] + ATP [cytosol] ⇌ ADP [cytosol] + Phosphate [cytosol] + H+ [cytosol] + Selenite [cytosol] | several | - | - | -
rxn09798_c: 3-Methyl-2-oxopentanoate transport, diffusion, mitochondrial | 3MOP [extracellular] ⇌ 3MOP [cytosol] | several | - | - | -
rxn08303_c: dAMP transport via diffusion (extracellular to periplasm) | dAMP [extracellular] ⇌ dAMP [cytosol] | several | - | - | -
rxn08009_c: LalaDgluMdapDala (pentapeptide) transport via diffusion (extracellular to periplasm) | L-alanine-D-glutamate-meso-2,6-diaminoheptanedioate-D-alanine [extracellular] ⇌ L-alanine-D-glutamate-meso-2,6-diaminoheptanedioate-D-alanine [cytosol] | several | - | - | -
rxn13152_c: Acyl-[acyl-carrier-protein] transporter, mitochondrial | Acetyl-ACP [extracellular] ⇌ Acetyl-ACP [cytosol] | several | - | - | -
rxn08233_c: Chloride/Proton Antiport | 2 Cl- [extracellular] + H+ [extracellular] ⇌ H+ [cytosol] + 2 Cl- [cytosol] | several | - | - | -
rxn13290_c: farnesyl diphosphate transport (mitochondrial) | Farnesyldiphosphate [extracellular] ⇌ Farnesyldiphosphate [cytosol] | several | - | - | -
rxn30509_c: Oxaloacetate Decarboxylase (na pump) | Oxaloacetate [extracellular] + H+ [extracellular] + 2 Na+ [extracellular] ⇌ CO2 [cytosol] + Pyruvate [cytosol] + 2 Na+ [cytosol] | several | - | - | -
rxn30267_c: Dipeptide transport (ala-leu) | L-ala-L-leu [extracellular] ⇌ L-ala-L-leu [cytosol] | several | - | - | -
rxn30269_c: Dipeptide transport (ala-gln) | L-ala-L-gln [extracellular] ⇌ L-ala-L-gln [cytosol] | several | - | - | -
rxn32561_c: Thiamine Diphosphate Transport (Plastidial Membrane) | TPP [extracellular] ⇌ TPP [cytosol] | several | - | - | -
rxn32282_c: - | Malonyl-CoA [extracellular] ⇌ Malonyl-CoA [cytosol] | several | - | - | -
rxn05301_c: Trans-Rxnbwi-115637.Ce.Maizeexp.Tyr_Tyr | L-Tyrosine [extracellular] + H+ [extracellular] ⇌ H+ [cytosol] + L-Tyrosine [cytosol] | several | 2.A.3.1.- | - | -
rxn47859_c: Cotransport of L-alanine and H+ | 2 L-Alanine [extracellular] + 2 H+ [extracellular] ⇌ 2 L-Alanine [cytosol] + 2 H+ [cytosol] | several | - | - | -
rxn34357_c: Aspartate:Na+ symporter | L-Aspartate [extracellular] + Na+ [extracellular] ⇌ L-Aspartate [cytosol] + Na+ [cytosol] | several | - | - | -
rxn46214_c: Cotransport of L-leucine and H+ | 2 H+ [extracellular] + 2 L-Leucine [extracellular] ⇌ 2 H+ [cytosol] + 2 L-Leucine [cytosol] | several | - | - | -
rxn47471_c: Cotransport of L-methionine and H+ | 2 L-Methionine [extracellular] + 2 H+ [extracellular] ⇌ 2 L-Methionine [cytosol] + 2 H+ [cytosol] | several | - | - | -
rxn05508_c: Trans-Rxnbwi-115637.Ce.Maizeexp.Asn_Asn | H+ [extracellular] + L-Asparagine [extracellular] ⇌ H+ [cytosol] + L-Asparagine [cytosol] | several | - | - | -
rxn05663_c: Trans-Rxnbwi-115637.Ce.Maizeexp.Trp_Trp | L-Tryptophan [extracellular] + H+ [extracellular] ⇌ L-Tryptophan [cytosol] + H+ [cytosol] | several | 2.A.3.1.- | - | -
rxn05244_c: Trans-Rxnbwi-115637.Ce.Maizeexp.Ile_Ile | H+ [extracellular] + L-Isoleucine [extracellular] ⇌ H+ [cytosol] + L-Isoleucine [cytosol] | several | - | - | -
rxn09306_c: L-threonine  via sodium symport (periplasm) | L-Threonine [extracellular] + Na+ [extracellular] ⇌ L-Threonine [cytosol] + Na+ [cytosol] | several | - | - | -
rxn27379_c: sodium independent glutamine/arginine exchange | L-Arginine [extracellular] + L-Glutamine [extracellular] ⇌ L-Arginine [cytosol] + L-Glutamine [cytosol] | several | - | - | -
rxn42988_c: Cotransport of L-serine and H+ | 2 L-Serine [extracellular] + 2 H+ [extracellular] ⇌ 2 L-Serine [cytosol] + 2 H+ [cytosol] | several | - | - | -
rxn42058_c: Cotransport of L-glycine and H+ | 2 Glycine [extracellular] + 2 H+ [extracellular] ⇌ 2 Glycine [cytosol] + 2 H+ [cytosol] | several | - | - | -
rxn32502_c: - | L-Glutamate [extracellular] + L-Proline [extracellular] ⇌ L-Glutamate [cytosol] + L-Proline [cytosol] | several | - | - | -
rxn40745_c: Cotransport of L-phenylalanine and H+ | 2 L-Phenylalanine [extracellular] + 2 H+ [extracellular] ⇌ 2 L-Phenylalanine [cytosol] + 2 H+ [cytosol] | several | - | - | -
rxn47074_c: Cotransport of L-cysteine and H+ | 2 H+ [extracellular] + 2 L-Cysteine [extracellular] ⇌ 2 H+ [cytosol] + 2 L-Cysteine [cytosol] | several | - | - | -
rxn05669_c: Trans-Rxnbwi-115637.Ce.Maizeexp.Val_Val | H+ [extracellular] + L-Valine [extracellular] ⇌ H+ [cytosol] + L-Valine [cytosol] | several | - | - | -
rxn05305_c: L-Lysine Transport Out Via Proton Antiport Reversible | L-Lysine [extracellular] + H+ [extracellular] ⇌ L-Lysine [cytosol] + H+ [cytosol] | several | - | - | -
rxn44825_c: Cotransport of L-histidine and H+ | 2 H+ [extracellular] + 2 L-Histidine [extracellular] ⇌ 2 H+ [cytosol] + 2 L-Histidine [cytosol] | several | - | - | -